iJL197 (jclachance/iJL208): Cell Enveloppe Biosynthesis
Organism: an organism or community that the file does not name
5 reactions and 4 genes.

- D-Glucose 1-phosphate + H+ + UTP → Phosphate + UDPglucose in the cytosol. UTP-glucose-1-phosphate uridylyltransferase (irreversible) (EC 2.7.7.64, 2.7.7.9), encoded by hit1.
- 1,2-Diacyl-sn-glycerol + GDP-D-mannose + 2 UDP-N-acetyl-D-glucosamine + 5 UDPglucose → Capsular polysaccharide M. florum + GDP + 7 UDP in the cytosol. UDP glycosyltransferase M. florum, encoded by Mfl568.
- Capsular polysaccharide M. florum [cytosol] → Capsular polysaccharide M. florum [extracellular space]. Capsular Polysaccharide flipase, encoded by Mfl562.
- D-Glucose 1-phosphate ⇌ D-Glucose 6-phosphate in the cytosol. Phosphoglucomutase (EC 5.4.2.2, 5.4.2.5), encoded by Mfl120.
- D-Mannose 1-phosphate ⇌ D-Mannose 6-phosphate in the cytosol. Phosphomannomutase (EC 5.4.2.8), encoded by Mfl120.